One subsystem of Path2Models BMID000000140570, a genome-scale metabolic model of Sphingobium japonicum (strain NBRC 101211 / UT26S): 20 reactions and 26 genes.
The model assigns no subsystems; reactions are grouped by the KEGG pathway of their KEGG reaction, so a group may be only a fragment of its pathway. Arrows are two-way because the pipeline did not curate directions.

reaction | equation | compartment | EC | gene rule | PMID
Aromatic alcohol:NAD+ oxidoreductase | H(+) + NADH(2-) + benzaldehyde <=> benzyl alcohol + NAD(+) | intracellular | 1.1.1.1, 1.1.1.245, 1.1.1.90 | SJA_C2_04960 or MetaCyc_GHEL_4092_MONOMER | -
toluene,NADH:oxygen oxidoreductase (1,2-hydroxylating) | H(+) + NADH(2-) + dioxygen + toluene <=> toluene-cis-1,2-dihydrodiol + NAD(+) | intracellular | 1.14.12.11 | SJA_C1_25240 or SJA_C1_25250 or SJA_C1_26560 | -
R09201 | H(+) + NADH(2-) + dioxygen + 2,4-dichlorotoluene <=> 2,4-dichlorotoluene dihydrodiol + NAD(+) | intracellular | 1.14.12.- | MetaCyc_GHEL_2573_MONOMER | -
R09213 | H(+) + NADH(2-) + 4,6-dichloro-3-methylcatechol <=> 2,4-dichlorotoluene dihydrodiol + NAD(+) | intracellular | 1.3.1.- | - | -
4-Methylmuconolactone lyase (decyclizing) | H(+) + 3-methyl-cis,cis-muconate <=> 4-carboxylatomethyl-4-methylbut-2-en-1,4-olide(1-) | intracellular | 5.5.1.1, 5.5.1.7 | SJA_C1_25200 or MetaCyc_GHEL_2149_MONOMER | -
4-Methylcatechol:oxygen 1,2-oxidoreductase(decyclizing) | 2 H(+) + 3-methyl-cis,cis-muconate <=> dioxygen + 4-methylcatechol | intracellular | 1.13.11.1 | SJA_C1_25180 | -
Toluene,NADPH:oxogen oxidoreductase (2-hydroxylating) | H2O + NADP(+) + o-cresol <=> H(+) + dioxygen + NADPH + toluene | intracellular | 1.14.13.- | SJA_C1_11980 or SJA_C1_11990 or SJA_C1_12000 or SJA_C1_12010 or SJA_C1_12020 or SJA_C1_12030 | -
o-Cresol,NADPH:oxogen oxidoreductase (2-hydroxylating) | H(+) + dioxygen + o-cresol + NADPH <=> 3-methylcatechol + H2O + NADP(+) | intracellular | 1.14.13.- | SJA_C1_11980 or SJA_C1_11990 or SJA_C1_12000 or SJA_C1_12010 or SJA_C1_12020 or SJA_C1_12030 | -
Toluene,NADPH:oxogen oxidoreductase (3-hydroxylating) | H2O + 3-phenylphenol + NADP(+) <=> H(+) + dioxygen + NADPH + toluene | intracellular | 1.14.13.- | SJA_C1_34170 | -
R09214 | 2 H(+) + 3,5-dichloro-2-methyl-muconate <=> dioxygen + 4,6-dichloro-3-methylcatechol | intracellular | 1.13.11.- | - | -
4-Hydroxybenzaldehyde:NADP+ oxidoreductase | H2O + NADP(+) + 4-hydroxybenzaldehyde <=> 2 H(+) + 4-hydroxybenzoate + NADPH | intracellular | 1.2.1.-, 1.2.1.64, 1.2.1.7 | - | -
chloromuconate cycloisomerase | H(+) + Cl(-) + 3-Chloro-2-methyldienelactone <=> 3,5-dichloro-2-methyl-muconolactone | intracellular | 5.5.1.7 | SJA_C1_21130 | -
chloromuconate chloromuconate | H(+) + 3,5-dichloro-2-methyl-muconate <=> 3,5-dichloro-2-methyl-muconolactone | intracellular | 5.5.1.7 | SJA_C1_21130 or MetaCyc_GHEL_2149_MONOMER | -
dienelactone hydrolase | H2O + 3-Chloro-2-methyldienelactone <=> H(+) + 3-chloro-2-methyl-maleylacetate | intracellular | 3.1.1.45 | SJA_C1_00320 or SJA_C1_07740 or SJA_C1_21160 | -
chloromuconate cycloisomerase | Cl(-) + 2-chloro-5-methyl-dienelactone <=> 3,5-dichloro-2-methyl-muconate | intracellular | 5.5.1.7 | SJA_C1_21130 or MetaCyc_GHEL_2149_MONOMER | -
dienelactone hydrolase | H2O + 2-chloro-5-methyl-dienelactone <=> H(+) + 2-chloro-5-methyl-maleylacetate | intracellular | 3.1.1.-, 3.1.1.45 | SJA_C1_00320 or SJA_C1_07740 or SJA_C1_21160 | -
muconate cycloisomerase | H(+) + 3-methyl-cis,cis-muconate <=> 4-carboxylatomethyl-3-methylbut-2-en-1,4-olide(1-) | intracellular | 5.5.1.1 | SJA_C1_25200 | -
3-methyl-5-oxo-2,5-dihydrofuran-2-acetate delta3-delat2-isomerase | 4-carboxylatomethyl-3-methylbut-2-en-1,4-olide(1-) <=> 4-methyl-3-oxoadipate-enol-lactone | intracellular | 5.3.3.-, 5.3.3.4, 5.5.1.- | MetaCyc_GHEL_2567_MONOMER | -
R09226 | H2O + 4-methyl-3-oxoadipate-enol-lactone <=> H(+) + 4-methyl-3-oxoadipate | intracellular | 3.1.1.-, 3.1.1.24 | MetaCyc_GHEL_2564_MONOMER | -
R05599 | H2O + (E)-2-benzylidenesuccinyl-CoA(5-) <=> 2-carboxymethyl-3-hydroxyphenylpropionyl-CoA | intracellular | 4.2.1.- | MetaCyc_GHEL_3682_MONOMER or MetaCyc_GHEL_4011_MONOMER or MetaCyc_GHEL_218_MONOMER or MetaCyc_GHEL_2105_MONOMER | -

Genes: SJA_C1_25240, SJA_C1_25250, SJA_C1_26560, SJA_C2_04960, MetaCyc_GHEL_4092_MONOMER, SJA_C1_25200, MetaCyc_GHEL_2149_MONOMER, SJA_C1_25180, SJA_C1_21130, SJA_C1_00320, SJA_C1_07740, SJA_C1_21160, SJA_C1_11980, SJA_C1_11990, SJA_C1_12000, SJA_C1_12010, SJA_C1_12020, SJA_C1_12030, SJA_C1_34170, MetaCyc_GHEL_2573_MONOMER, MetaCyc_GHEL_2567_MONOMER, MetaCyc_GHEL_2564_MONOMER, MetaCyc_GHEL_3682_MONOMER, MetaCyc_GHEL_4011_MONOMER, MetaCyc_GHEL_218_MONOMER, MetaCyc_GHEL_2105_MONOMER

Subsystem: Toluene degradation